Methylococcus_capsulatus_Bath-GEM_v1.0 (xinlia/BuildGEM): Nicotinate and nicotinamide metabolism
Organism: Methylococcus capsulatus str. Bath
3 reactions and 2 genes.
The model file names no subsystems; reactions are grouped by the subsystem or pathway that their identifiers have in BiGG, VMH, KEGG or MetaCyc, so a group may be only a fragment of its pathway.

reaction | equation | compartment | EC | gene rule | PMID
ASPO2: L-aspartate oxidase | 2 H(+) + Iminoaspartate + NADH(2-) → L-aspartate(1-) + NAD(+) | cytosol | 1.4.1.21 | nadB [MCA1472] | - Closed in the default model.
ASPO2y: L-aspartate oxidase | 2 H(+) + Iminoaspartate + NADPH → L-aspartate(1-) + NADP(+) | cytosol | 1.4.1.21 | nadB [MCA1472] | - Closed in the default model.
NAPRT: NAPRTase | H(+) + nicotinate + 5-phosphoribosyl diphosphate → nicotinate beta-D-ribonucleotide + diphosphate(3-) | cytosol | 2.4.2.11 | MCA_RS13505 [MCA2760] | - Closed in the default model.